blankName (saracardoso/Metabolic_Models): Tryptophan metabolism
Organism: Homo sapiens
14 reactions and 19 genes.

1. MAR03164, EC 4.2.1.17
   crotonyl-CoA + H2O => (S)-3-hydroxybutyryl-CoA  (mitochondria)
   Genes: HADHA and EHHADH and ECHS1
   Evidence: PMID 1735445, 8012501, 8188243, 13295248

2. MAR03166, EC 1.1.1.35, 1.1.1.211
   (S)-3-hydroxybutyryl-CoA + NAD+ => acetoacetyl-CoA + H+ + NADH  (mitochondria)
   Genes: HSD17B10 and HADHA and HADH
   Evidence: PMID 10231530, 10329704, 1651711, 1735445, 6773478, 7150615, 8188243, 8687463, 9553139, 8687463, 10231530

3. MAR03885, EC 2.3.1.9
   acetoacetyl-CoA + CoA <=> 2 acetyl-CoA  (mitochondria)
   Genes: ACAT1
   Evidence: PMID 10064897, 10806397, 1121274, 11330060, 15733928, 1679347, 16927236, 17236799, 1735445, 1979337, 3194209, 6131897, 6378901, 7911016, 8241273, 3709573

4. MAR04250
   2-amino-3-carboxymuconate semialdehyde => H+ + H2O + quinolinate  (cytosol) Closed in the default model.

5. MAR08091, EC 4.1.1.28
   3-hydroxy-L-kynurenine + H+ => 3-hydroxykynurenamine + CO2  (cytosol)
   Genes: DDC

6. MAR08092, EC 1.4.3.4
   3-hydroxykynurenamine + O2 => 4,8-dihydroxyquinoline + H+ + H2O2 + NH3  (cytosol)
   Genes: MAOB or MAOA

7. MAR08563, EC 1.2.1.4, 1.2.1.5
   H2O + indole-3-acetaldehyde + NAD+ => 2 H+ + indoleacetate + NADH  (mitochondria)
   Genes: ALDH2 or ALDH1B1 or ALDH7A1 Closed in the default model.

8. MAR08564, EC 2.6.1.7
   AKG + kynurenine => 4-(2-aminophenyl)-2,4-dioxobutanoate + glutamate  (cytosol)
   Genes: AADAT or KYAT3 or KYAT1

9. MAR08565
   4-(2-aminophenyl)-2,4-dioxobutanoate => 4-hydroxy-2-quinolinecarboxylic acid + H2O  (cytosol)

10. MAR08566, EC 1.14.14.1
   H+ + melatonin + NADPH + O2 => 6-hydroxymelatonin + H2O + NADP+  (cytosol)
   Genes: CYP1B1 or CYP1A1 or CYP1A2 or CYP2C19 Closed in the default model.

11. RE2426C, EC 3.4.21.59
   H2O + melatonin => 6-hydroxymelatonin + 2 H+  (cytosol)
   Evidence: PMID 12044950 Closed in the default model.

12. RE2439C, EC 2.5.1.18
   4 H+ + 3 melatonin + 4 O2- => 3 formyl-N-acetyl-5-methoxykynurenamine + 2 H2O  (cytosol)
   Evidence: PMID 12044950

13. RE2601C, EC 3.4.15.1
   H2O + melatonin => H+ + melatonin radical  (cytosol)
   Evidence: PMID 12044950 Closed in the default model.

14. RE2746C
   melatonin radical => cyclic-3-hydroxymelatonin + H+  (cytosol)
   Evidence: PMID 12044950 Closed in the default model.